Pathway: C5-Branched dibasic acid metabolism - Mycobacteroides abscessus ATCC 19977
KEGG pathway mab00660
Organism: Mycobacteroides abscessus ATCC 19977 (Prokaryotes > Bacteria > Actinomycetota > Mycobacteroides)
Projected from a reference pathway through KEGG orthologs, so not all of it need apply to this organism.
Class: Metabolism > Carbohydrate metabolism

[Isoleucine biosynthesis, pyruvate => 2-oxobutanoate (module M00535, partly present)]
(1) Pyruvate => (R)-2-Methylmalate. Reaction R07399. No gene is listed for this step.
(2) (R)-2-Methylmalate <=> 2-Methylmaleate. (R)-2-Methylmalate <=> 2-Methylmaleate + H2O (R03896, EC 4.2.1.35). Catalysed by 3-isopropylmalate/(R)-2-methylmalate dehydratase large subunit: MAB_3294c; 3-isopropylmalate/(R)-2-methylmalate dehydratase small subunit: MAB_3293c.
(3) 2-Methylmaleate <=> D-erythro-3-Methylmalate. 2-Methylmaleate + H2O <=> D-erythro-3-Methylmalate (R03898, EC 4.2.1.35). Catalysed by 3-isopropylmalate/(R)-2-methylmalate dehydratase large subunit: MAB_3294c; 3-isopropylmalate/(R)-2-methylmalate dehydratase small subunit: MAB_3293c.
(4) D-erythro-3-Methylmalate <=> 2-Oxobutanoate. 2-Oxobutanoate + CO2 + NADH + H+ <=> D-erythro-3-Methylmalate + NAD+ (R00994, EC 1.1.1.85). Catalysed by 3-isopropylmalate dehydrogenase: MAB_3303c.

[Further reactions]
  Pyruvate => (S)-2-Acetolactate. (S)-2-Acetolactate + CO2 <=> 2 Pyruvate (R00226, EC 2.2.1.6). Catalysed by acetolactate synthase I/II/III large subunit: MAB_3470c, MAB_2165, MAB_3323c; acetolactate synthase I/III small subunit: MAB_3322c.
  Itaconate <=> Itaconyl-CoA. ATP + Itaconate + CoA <=> ADP + Orthophosphate + Itaconyl-CoA (R02404, EC 6.2.1.5). Catalysed by succinyl-CoA synthetase alpha subunit: MAB_1057; succinyl-CoA synthetase beta subunit: MAB_1056.
